Cardiolipin Biosynthesis CL(14:0/i-14:0/i-14:0/i-22:0) (SMP0203180)

Organism: Homo sapiens
Category: Metabolic

Summary
Cardiolipin (CL) is an important component of the inner mitochondrial membrane where it constitutes about 20% of the total lipid composition. It is essential for the optimal function of numerous enzymes that are involved in mitochondrial energy metabolism (Wikipedia). Cardiolipin biosynthesis occurs mainly in the mitochondria, but there also exists an alternative synthesis route for CDP-diacylglycerol that takes place in the endoplasmic reticulum. This second route may supplement this pathway. All membrane-localized enzymes are coloured dark green in the image. First, dihydroxyacetone phosphate (or glycerone phosphate) from glycolysis is used by the cytosolic enzyme glycerol-3-phosphate dehydrogenase [NAD(+)] to synthesize sn-glycerol 3-phosphate. Second, the mitochondrial outer membrane enzyme glycerol-3-phosphate acyltransferase esterifies an acyl-group to the sn-1 position of sn-glycerol 3-phosphate to form 1-acyl-sn-glycerol 3-phosphate (lysophosphatidic acid or LPA). Third, the enzyme 1-acyl-sn-glycerol-3-phosphate acyltransferase converts LPA into phosphatidic acid (PA or 1,2-diacyl-sn-glycerol 3-phosphate) by esterifying an acyl-group to the sn-2 position of the glycerol backbone. PA is then transferred to the inner mitochondrial membrane to continue cardiolipin synthesis. Fourth, magnesium-dependent phosphatidate cytidylyltransferase catalyzes the conversion of PA into CDP-diacylglycerol. Fifth, CDP-diacylglycerol--glycerol-3-phosphate 3-phosphatidyltransferase synthesizes phosphatidylglycerophosphate (PGP). Sixth, phosphatidylglycerophosphatase and protein-tyrosine phosphatase dephosphorylates PGP to form phosphatidylglycerol (PG). Last, cardiolipin synthase catalyzes the synthesis of cardiolipin by transferring a phosphatidyl group from a second CDP-diacylglycerol to PG. It requires a divalent metal cation cofactor.

Proteins
Glycerol-3-phosphate dehydrogenase [NAD(+)], cytoplasmic (GPD1, P21695); 1-Acyl-sn-glycerol-3-phosphate acyltransferase epsilon (AGPAT5, Q9NUQ2); Phosphatidate cytidylyltransferase 2 (CDS2, O95674); CDP-diacylglycerol--glycerol-3-phosphate 3-phosphatidyltransferase, mitochondrial (PGS1, Q32NB8); Phosphatidylglycerophosphatase and protein-tyrosine phosphatase 1 (PTPMT1, Q8WUK0); Cardiolipin synthase (CRLS1, Q9UJA2); Glycerol-3-phosphate acyltransferase

Genes in the diagram
GPAM

Metabolites
CDP-DG(i-14:0/i-22:0); Coenzyme A; Cytidine monophosphate; Cytidine triphosphate; Dihydroxyacetone phosphate; Glycerol 3-phosphate; Hydrogen Ion; Isotetradecanoyl-CoA; LysoPA(14:0/0:0); NAD; NADH; PG(16:0/16:0); Phosphate; Pyrophosphate; Tetradecanoyl-CoA ; Water

Reactions among these elements
1. Dihydroxyacetone phosphate + NADH => Glycerol 3-phosphate + NAD; catalysed by Glycerol-3-phosphate dehydrogenase [NAD(+)], cytoplasmic (GPD1)
2. Tetradecanoyl-CoA  + Glycerol 3-phosphate => Coenzyme A + LysoPA(14:0/0:0); catalysed by Glycerol-3-phosphate acyltransferase (GPAM), glycerol-3-phosphate acyltransferase

References
PMID 16678169, PMID 21173190, PMID 22409430, PMID 18238778, PMID 16460752, PMID 24549054, PMID 7772607, PMID 14702039, PMID 17974005